One subsystem of Thioalkalivibrio_SEED_model (Leosair/MetNet), a genome-scale metabolic model of an organism or community that the file does not name: 3 reactions and 4 genes.
The model file names no subsystems; reactions are grouped by the subsystem or pathway that their identifiers have in BiGG, VMH, KEGG or MetaCyc, so a group may be only a fragment of its pathway.

1. thiosulfate:cyanide sulfurtranserase, EC 2.8.1.1
   HCN + H2S2O3 <=> H+ + Sulfite + Thiocyanate  (cytosol_0)
   Genes: fig.6666666.1085916.peg.272

2. hydrogen-sulfide:NADP+ oxidoreductase, EC 1.8.1.2, 1.8.2.2
   3 H2O + 3 NADP + H2S <=> 3 NADPH + 3 H+ + Sulfite  (cytosol_0)
   Genes: fig.6666666.1085916.peg.604 and fig.6666666.1085916.peg.1449

3. adenosine 3 5 bisphosphate sulfite oxidized thioredoxin oxidoreductase 3 phosphoadenosine 5 phosphosulfate forming, EC 1.8.4.8
   3-phosphoadenylylsulfate + trdrd => Adenosine 3-5-bisphosphate + H+ + Sulfite + trdox  (cytosol_0)
   Genes: unknown gene and fig.6666666.1085916.peg.1681

Genes: fig.6666666.1085916.peg.272, fig.6666666.1085916.peg.1681, fig.6666666.1085916.peg.604, fig.6666666.1085916.peg.1449

Subsystem: Sulfur metabolism